Escherichia coli str. K-12 substr. MG1655 merged with RP_model_1_1 (brsynth/rptools): seed:Coenzyme A Biosynthesis
Organism: Escherichia coli K-12
4 reactions and 4 genes.
The model file names no subsystems; reactions are grouped by the subsystem or pathway that their identifiers have in BiGG, VMH, KEGG or MetaCyc, so a group may be only a fragment of its pathway.

1. R2C8CA8CB, EC 2.7.1.24
   ATP + 3'-dephospho-CoA → H(+) + CoA + ADP  (cytoplasm)
   Genes: COAE_ECOLI

2. R7D04639E, EC 4.1.1.11, 4.1.1.15
   H(+) + L-aspartate → CO2 + beta-alanine  (cytoplasm)
   Genes: PAND_ECOLI

3. R8F756DED, EC 2.7.1.33
   ATP + (R)-pantothenate → H(+) + (R)-4'-phosphopantothenate + ADP  (cytoplasm)
   Genes: COAA_ECOLI

4. RA8B728FF, EC 6.3.2.5
   (R)-4'-phosphopantothenate + L-cysteine + CTP → H(+) + diphosphate + CMP + N-[(R)-4-phosphopantothenoyl]-L-cysteine  (cytoplasm)
   Genes: COABC_ECOLI

Genes: COAE_ECOLI, PAND_ECOLI, COAA_ECOLI, COABC_ECOLI